Pathway: Oxidative phosphorylation - Chlamydia trachomatis RC-J/966
KEGG pathway ctmj00190
Organism: Chlamydia trachomatis RC-J/966 (Prokaryotes > Bacteria > Chlamydiota > Chlamydia)
Derived from the reference map by orthology, which does not show that the pathway is active here.
Class: Metabolism > Energy metabolism

Reactions:
Succinate + Quinone => Fumarate + Hydroquinone. Quinone + Succinate <=> Hydroquinone + Fumarate (R02164, EC 1.3.5.1). Catalysed by succinate dehydrogenase flavoprotein subunit: sdhA (CTRC966_03110); succinate dehydrogenase iron-sulfur subunit: sdhB (CTRC966_03105); succinate dehydrogenase cytochrome b subunit: CTRC966_03115.

Other genes on the map:
CTRC966_00075: cytochrome d ubiquinol oxidase subunit I [K00425; EC 7.1.1.7]
CTRC966_00080: cytochrome d ubiquinol oxidase subunit II [K00426; EC 7.1.1.7]
CTRC966_01585: V-type ATP synthase subunit A [K02117; EC 7.1.2.2, 7.2.2.1]
CTRC966_01580: V-type ATP synthase subunit B [K02118]
CTRC966_01575: V-type ATP synthase subunit D [K02120]
CTRC966_01595: V-type ATP synthase subunit E [K02121]
CTRC966_01570: V-type ATP synthase subunit I [K02123]
CTRC966_01565: V-type ATP synthase subunit K [K02124]
CTRC966_04095: inorganic pyrophosphatase [K01507; EC 3.6.1.1]
